Glycine, serine and threonine metabolism in Lactobacillus crispatus
Subsystem of Lactobacillus crispatus strain UMNLC13 (Tjmoutinho/Lactobacillus), a genome-scale metabolic model of Lactobacillus crispatus. It holds 16 reactions and 15 genes.
The model file names no subsystems; reactions are grouped by the subsystem or pathway that their identifiers have in BiGG, VMH, KEGG or MetaCyc, so a group may be only a fragment of its pathway.

reaction | equation | compartment | EC | gene rule | PMID
rxn00337_c: ATP:L-aspartate 4-phosphotransferase | ATP + L-Aspartate <=> ADP + 4-Phospho-L-aspartate | cytosol | 2.7.2.4 | 47770__SBML_DOTMSBML_DOT__peg_._1551 or 47770__SBML_DOTMSBML_DOT__peg_._651 | -
rxn01643_c: L-Aspartate-4-semialdehyde:NADP+ oxidoreductase (phosphorylating) | NADPH + H+ + 4-Phospho-L-aspartate => NADP + Phosphate + L-Aspartate4-semialdehyde | cytosol | 1.2.1.11 | 47770__SBML_DOTMSBML_DOT__peg_._1558 or 47770__SBML_DOTMSBML_DOT__peg_._1558 | -
rxn01301_c: L-Homoserine:NAD+ oxidoreductase | NAD + L-Homoserine <=> NADH + H+ + L-Aspartate4-semialdehyde | cytosol | 1.1.1.3 | 47770__SBML_DOTMSBML_DOT__peg_._653 or 47770__SBML_DOTMSBML_DOT__peg_._653 | -
rxn01302_c: L-Homoserine:NADP+ oxidoreductase | NADP + L-Homoserine <=> NADPH + H+ + L-Aspartate4-semialdehyde | cytosol | 1.1.1.3 | 47770__SBML_DOTMSBML_DOT__peg_._653 or 47770__SBML_DOTMSBML_DOT__peg_._653 | -
rxn01102_c: ATP:(R)-glycerate 3-phosphotransferase | ATP + Glycerate <=> ADP + H+ + 3-Phosphoglycerate | cytosol | 2.7.1.31 | 47770__SBML_DOTMSBML_DOT__peg_._331 or 47770__SBML_DOTMSBML_DOT__peg_._1813 | -
rxn01101_c: 3-Phospho-D-glycerate:NAD+ 2-oxidoreductase | NAD + 3-Phosphoglycerate <=> NADH + H+ + 3-Phosphonooxypyruvate | cytosol | 1.1.1.95 | 47770__SBML_DOTMSBML_DOT__peg_._1051 or 47770__SBML_DOTMSBML_DOT__peg_._1054 | -
rxn00692_c: 5,10-Methylenetetrahydrofolate:glycine hydroxymethyltransferase | H2O + Glycine + 5-10-Methylenetetrahydrofolate <=> L-Serine + Tetrahydrofolate | cytosol | 2.1.2.1 | 47770__SBML_DOTMSBML_DOT__peg_._1217 | -
rxn00165_c: L-serine ammonia-lyase | L-Serine => NH3 + Pyruvate | cytosol | 4.2.1.13, 4.3.1.17, 4.3.1.19 | 47770__SBML_DOTMSBML_DOT__peg_._1694 and 47770__SBML_DOTMSBML_DOT__peg_._1695 | -
rxn01013_c: D-Glycerate:NADP+ 2-oxidoreductase | NADP + Glycerate <=> NADPH + H+ + Hydroxypyruvate | cytosol | 1.1.1.79, 1.1.1.81 | 47770__SBML_DOTMSBML_DOT__peg_._1836 or 47770__SBML_DOTMSBML_DOT__peg_._1836 | -
rxn01011_c: D-Glycerate:NAD+ 2-oxidoreductase | NAD + Glycerate <=> NADH + H+ + Hydroxypyruvate | cytosol | 1.1.1.26, 1.1.1.29, 1.1.1.81 | 47770__SBML_DOTMSBML_DOT__peg_._1836 or 47770__SBML_DOTMSBML_DOT__peg_._1836 or 47770__SBML_DOTMSBML_DOT__peg_._1836 | -
rxn01300_c: ATP:L-homoserine O-phosphotransferase | ATP + L-Homoserine <=> ADP + H+ + O-Phospho-L-homoserine | cytosol | 2.7.1.39 | 47770__SBML_DOTMSBML_DOT__peg_._654 | -
rxn01069_c: O-phospho-L-homoserine phosphate-lyase (adding water;L-threonine-forming) | H2O + O-Phospho-L-homoserine => Phosphate + L-Threonine | cytosol | 4.2.3.1, 4.2.99.2 | 47770__SBML_DOTMSBML_DOT__peg_._652 | -
rxn12191_c: rxn12191 | NADP + Choline <=> NADPH + H+ + Betaine aldehyde | cytosol | 1.1.1.-, 1.1.1.1 | 47770__SBML_DOTMSBML_DOT__peg_._158 | -
rxn10770_c: choline dehydrogenase | NAD + Choline <=> NADH + H+ + Betaine aldehyde | cytosol | 1.1.1.1 | 47770__SBML_DOTMSBML_DOT__peg_._158 | -
rxn02667_c: (R)-1-Aminopropan-2-ol:NAD+ oxidoreductase | NAD + 1-Aminopropan-2-ol => NADH + H+ + Aminoacetone | cytosol | 1.1.1.75 | - | -
rxn01833_c: Aminoacetone:oxygen oxidoreductase(deaminating)(flavin-containing) | H2O + O2 + Aminoacetone => NH3 + H2O2 + 2-Oxopropanal | cytosol | 1.4.3.21, 1.4.3.4 | - | -

Genes: 47770__SBML_DOTMSBML_DOT__peg_._1694, 47770__SBML_DOTMSBML_DOT__peg_._1695, 47770__SBML_DOTMSBML_DOT__peg_._1551, 47770__SBML_DOTMSBML_DOT__peg_._651, 47770__SBML_DOTMSBML_DOT__peg_._331, 47770__SBML_DOTMSBML_DOT__peg_._1813, 47770__SBML_DOTMSBML_DOT__peg_._1217, 47770__SBML_DOTMSBML_DOT__peg_._653, 47770__SBML_DOTMSBML_DOT__peg_._1558, 47770__SBML_DOTMSBML_DOT__peg_._1836, 47770__SBML_DOTMSBML_DOT__peg_._654, 47770__SBML_DOTMSBML_DOT__peg_._158, 47770__SBML_DOTMSBML_DOT__peg_._652, 47770__SBML_DOTMSBML_DOT__peg_._1051, 47770__SBML_DOTMSBML_DOT__peg_._1054